Central Metabolism in Olegusella massiliensis KHD7
Subsystem of EMBL GEMs Olegusella massiliensis KHD7, a genome-scale metabolic model of Olegusella massiliensis KHD7. It holds 3 reactions and 2 genes.
The model file names no subsystems; reactions are grouped by the subsystem or pathway that their identifiers have in BiGG, VMH, KEGG or MetaCyc, so a group may be only a fragment of its pathway.

1. Isobutyryl-CoA mutase (IBTMr), EC 5.4.99.13
   Butanoyl-CoA <-> Isobutyryl-CoA  (cytosol)

2. Inositol 2-dehydrogenase (INS2D), EC 1.1.1.18
   Myo-Inositol + NAD+ -> H+ + NADH + 2-Inosose  (cytosol)
   Genes: WP_021735760.1

3. Pyruvate,phosphate dikinase. (PPDK), EC 2.7.9.1
   ATP + Phosphate + Pyruvate -> AMP + H+ + Phosphoenolpyruvate + Diphosphate  (cytosol)
   Genes: WP_068540635.1